# Biosynthesis of various siderophores - Verrucosispora sp. TAA-831
KEGG pathway vet00975
Organism: Verrucosispora sp. TAA-831 (Prokaryotes > Bacteria > Actinomycetota > Micromonospora)
The steps and any description are KEGG's general ones. This genome's genes are matched to them by orthology.
Only part of this genome's gene assignments is listed here.
Class: Metabolism > Biosynthesis of other secondary metabolites

Reactions:
* N-Hydroxycadaverine + Succinyl-CoA <=> N1-Hydroxy-N1-succinylcadaverine + CoA (R13599, EC 2.3.1.-). Catalysed by hydroxycadaverine acyltransferase: ACQVFL_15425.
